2702.94 (emmamglass/bacterialvaginosis_interactions): Methane metabolism
Organism: Gardnerella vaginalis
3 reactions and 3 genes.
The model file names no subsystems; reactions are grouped by the subsystem or pathway that their identifiers have in BiGG, VMH, KEGG or MetaCyc, so a group may be only a fragment of its pathway.
Identifiers like actt:DDD63_04455 are KEGG genes, often of other species, which seem to stand in for this genome's matching genes.

- H4MPT + L-Serine <=> 5,10-Methylenetetrahydromethanopterin + H2O + Glycine in the cytosol. 5,10-methylenetetrahydromethanopterin:glycine hydroxymethyltransferase (EC 2.1.2.-, 2.1.2.1), encoded by actt:DDD63_04455.
- Glycerone-phosphate + Glyceraldehyde3-phosphate <=> D-fructose-1,6-bisphosphate in the cytosol. Fructose-Bisphosphate Aldolase, Putative (EC 4.1.2.13), encoded by bla:BLA_0119.
- S-Formylglutathione + H2O <=> GSH + Formate + H+ in the cytosol. S-FORMYLGLUTATHIONE-HYDROLASE-RXN (EC 3.1.2.12), encoded by spir:CWM47_01430.